A KEGG organism pathway
Organism: Sphingobacterium mizutaii (Prokaryotes > Bacteria > Bacteroidota > Sphingobacterium)
The steps and any description are KEGG's general ones. This genome's genes are matched to them by orthology.
Only part of this genome's gene assignments is listed here. (part 2 of 2)

[Further reactions]
  Acetaldehyde <=> Acetate. Acetaldehyde + NAD+ + H2O <=> Acetate + NADH + H+ (R00710, EC 1.2.1.3). Catalysed by aldehyde dehydrogenase (NAD+): calB_1 (4412673_00059), calB_2 (4412673_00124).
  Acetaldehyde <=> Acetate. Acetaldehyde + NADP+ + H2O <=> Acetate + NADPH + H+ (R00711, EC 1.2.1.-). Catalysed by aldehyde dehydrogenase: acoD (4412673_03182).
  Glycolate <=> Glyoxylate. Glycolate + NAD+ <=> Glyoxylate + NADH + H+ (R00717, EC 1.1.1.26). Catalysed by glyoxylate reductase: ghrB.
  Succinate <=> Succinyl-CoA. Succinyl-CoA + Acetate <=> Acetyl-CoA + Succinate (R10343, EC 2.8.3.18). Catalysed by succinyl-CoA:acetate CoA-transferase: scpC (4412673_03150).
  Fumarate + Acetoacetate <=> 4-Fumarylacetoacetate. Acetoacetate + Fumarate <=> 4-Fumarylacetoacetate + H2O (R01364, EC 3.7.1.2). Catalysed by fumarylacetoacetate (FAA) hydrolase: 4412673_02781.
  Pyruvate <=> Phosphoenolpyruvate. ATP + Pyruvate <=> ADP + Phosphoenolpyruvate (R00200, EC 2.7.1.40). Catalysed by pyruvate kinase: pyk (4412673_03397).
  Pyruvate <=> Acetyl-CoA. Pyruvate + CoA + NAD+ <=> Acetyl-CoA + CO2 + NADH + H+ (R00209, EC 1.2.1.104). Catalysed by pyruvate dehydrogenase E1 component subunit alpha: acoA (4412673_03391); pyruvate dehydrogenase E1 component subunit beta: bfmBAB (4412673_04065); dihydrolipoyl dehydrogenase: lpd (4412673_00640), 4412673_00643; pyruvate dehydrogenase E2 component (dihydrolipoyllysine-residue acetyltransferase): pdhC_2 (4412673_03390).
  Pyruvate + Succinate semialdehyde <=> 2,4-Dihydroxyhept-2-enedioate. Succinate semialdehyde + Pyruvate <=> 2,4-Dihydroxyhept-2-enedioate (R01647, EC 4.1.2.52). Catalysed by 4-hydroxy-2-oxoheptanedioate aldolase: garL (4412673_01373).
  Succinate semialdehyde <=> Succinate. Succinate semialdehyde + NAD+ + H2O <=> Succinate + NADH + H+ (R00713, EC 1.2.1.16). Catalysed by succinate-semialdehyde dehydrogenase / glutarate-semialdehyde dehydrogenase: gabD.
  Succinate semialdehyde <=> Succinate. Succinate semialdehyde + NADP+ + H2O <=> Succinate + NADPH + H+ (R00714, EC 1.2.1.16, 1.2.1.79). Catalysed by succinate-semialdehyde dehydrogenase / glutarate-semialdehyde dehydrogenase: gabD.
  (S)-3-Hydroxybutanoyl-CoA <=> Acetoacetyl-CoA. (S)-3-Hydroxybutanoyl-CoA + NADP+ <=> Acetoacetyl-CoA + NADPH + H+ (R01976, EC 1.1.1.157). Catalysed by 3-hydroxybutyryl-CoA dehydrogenase: fadB_2.
  L-Glutamate <=> L-Glutamine. 2 L-Glutamate + NADP+ <=> L-Glutamine + 2-Oxoglutarate + NADPH + H+ (R00114, EC 1.4.1.13). Catalysed by glutamate synthase (NADPH) large chain: gltB_1; glutamate synthase (NADPH) small chain: gltD.
  L-Glutamate <=> 2-Oxoglutarate. L-Glutamate + NAD+ + H2O <=> 2-Oxoglutarate + Ammonia + NADH + H+ (R00243, EC 1.4.1.3). Catalysed by glutamate dehydrogenase (NAD(P)+): gdhA_1.
  2-Oxoglutarate <=> Succinyl-CoA. 2-Oxoglutarate + CoA + NAD+ <=> Succinyl-CoA + CO2 + NADH + H+ (R08549, EC 1.2.1.105). Catalysed by 2-oxoglutarate dehydrogenase E1 component: sucA (4412673_02939); dihydrolipoyl dehydrogenase: lpd, 4412673_00643; 2-oxoglutarate dehydrogenase E2 component (dihydrolipoamide succinyltransferase): sucB (4412673_02940), pdhC_1 (4412673_03114).
  L-Glutamate <=> L-Glutamyl-tRNA(Glu). tRNA(Glu) + L-Glutamate + ATP <=> L-Glutamyl-tRNA(Glu) + Diphosphate + AMP (R05578, EC 6.1.1.17). Catalysed by glutamyl-tRNA synthetase: gltX (4412673_00406).
  L-Glutamyl-tRNA(Glu) <=> (S)-4-Amino-5-oxopentanoate. L-Glutamyl-tRNA(Glu) + NADPH + H+ <=> (S)-4-Amino-5-oxopentanoate + tRNA(Glu) + NADP+ (R04109, EC 1.2.1.70). Catalysed by glutamyl-tRNA reductase: hemA (4412673_00614).
  (S)-4-Amino-5-oxopentanoate <=> 5-Aminolevulinate. 5-Aminolevulinate <=> (S)-4-Amino-5-oxopentanoate (R02272, EC 5.4.3.8). Catalysed by glutamate-1-semialdehyde 2,1-aminomutase: hemL (4412673_03310).
  5-Aminolevulinate <=> Porphobilinogen. 2 5-Aminolevulinate <=> Porphobilinogen + 2 H2O (R00036, EC 4.2.1.24). Catalysed by porphobilinogen synthase: hemB (4412673_00612).
  Porphobilinogen <=> Hydroxymethylbilane. 4 Porphobilinogen + H2O <=> Hydroxymethylbilane + 4 Ammonia (R00084, EC 2.5.1.61). Catalysed by hydroxymethylbilane synthase: hemC (4412673_00613).
  Hydroxymethylbilane <=> Uroporphyrinogen III. Hydroxymethylbilane <=> Uroporphyrinogen III + H2O (R03165, EC 4.2.1.75). Catalysed by uroporphyrinogen-III synthase: 4412673_03500.
  Uroporphyrinogen III <=> Precorrin 2. 2 S-Adenosyl-L-methionine + Uroporphyrinogen III <=> 2 S-Adenosyl-L-homocysteine + Precorrin 2 (R03194, EC 2.1.1.107). Catalysed by uroporphyrin-III C-methyltransferase: cysG_2 (4412673_02156), cysG_3 (4412673_03561).
  3-Phospho-D-glycerate <=> 3-Phosphonooxypyruvate. 3-Phospho-D-glycerate + NAD+ <=> 3-Phosphonooxypyruvate + NADH + H+ (R01513, EC 1.1.1.95). Catalysed by D-3-phosphoglycerate dehydrogenase / 2-oxoglutarate reductase: serA_1 (4412673_00565), serA_2 (4412673_01034), serA_3 (4412673_02223), serA_4 (4412673_03530).
  Glycerone phosphate <=> Methylglyoxal. Glycerone phosphate <=> Methylglyoxal + Orthophosphate (R01016, EC 4.2.3.3). Catalysed by methylglyoxal synthase: mgsA (4412673_01989).
  D-Ribose 5-phosphate <=> 5-Phospho-alpha-D-ribose 1-diphosphate. ATP + D-Ribose 5-phosphate <=> AMP + 5-Phospho-alpha-D-ribose 1-diphosphate (R01049, EC 2.7.6.1). Catalysed by ribose-phosphate pyrophosphokinase: prs (4412673_03216).
  L-Serine <=> O-Acetyl-L-serine. L-Serine + Acetyl-CoA <=> O-Acetyl-L-serine + CoA (R00586, EC 2.3.1.30). Catalysed by serine O-acetyltransferase: cysE_2 (4412673_03141).
  L-Serine <=> 5,10-Methylenetetrahydromethanopterin. L-Serine + 5,6,7,8-Tetrahydromethanopterin <=> 5,10-Methylenetetrahydromethanopterin + Glycine + H2O (R09099, EC 2.1.2.1). Catalysed by glycine hydroxymethyltransferase: glyA.
  2-Phospho-D-glycerate <=> 3-Phospho-D-glycerate (R01518, EC 5.4.2.12). Catalysed by 2,3-bisphosphoglycerate-independent phosphoglycerate mutase: gpmI (4412673_01784).
  alpha-D-Glucose 6-phosphate <=> beta-D-Fructose 6-phosphate (R02740, EC 5.3.1.9). Catalysed by glucose-6-phosphate isomerase: pgi.
  Homogentisate <=> 4-Maleylacetoacetate. Homogentisate + Oxygen <=> 4-Maleylacetoacetate (R02519, EC 1.13.11.5). Catalysed by homogentisate 1,2-dioxygenase: 4412673_02779.
  4-Hydroxybenzoate <=> Phenol. 4-Hydroxybenzoate <=> Phenol + CO2 (R01238, EC 4.1.1.61). Catalysed by flavin prenyltransferase: 4412673_01510.
  3,4-Dihydroxybenzoate <=> 3-Carboxy-cis,cis-muconate. 3,4-Dihydroxybenzoate + Oxygen <=> 3-Carboxy-cis,cis-muconate (R01631, EC 1.13.11.3). Catalysed by protocatechuate 3,4-dioxygenase, beta subunit: 4412673_02582.
  Formaldehyde <=> Formate. Formaldehyde + NAD+ + H2O <=> Formate + NADH + H+ (R00604, EC 1.2.1.46). Catalysed by glutathione-independent formaldehyde dehydrogenase: fdhA (4412673_01405).
  L-Aspartate 4-semialdehyde <=> (2S,4S)-4-Hydroxy-2,3,4,5-tetrahydrodipicolinate. L-Aspartate 4-semialdehyde + Pyruvate <=> (2S,4S)-4-Hydroxy-2,3,4,5-tetrahydrodipicolinate + H2O (R10147, EC 4.3.3.7). Catalysed by 4-hydroxy-tetrahydrodipicolinate synthase: dapA_1 (4412673_01295), yagE (4412673_01600), dapA_3 (4412673_01698).
  3-Hydroxypimeloyl-CoA <=> 3-Oxopimeloyl-CoA. 3-Hydroxypimeloyl-CoA + NAD+ <=> 3-Oxopimeloyl-CoA + NADH + H+ (R05305, EC 1.1.1.35). Catalysed by 3-hydroxyacyl-CoA dehydrogenase / enoyl-CoA hydratase / 3-hydroxybutyryl-CoA epimerase: fadB_1; 3-hydroxyacyl-CoA dehydrogenase: 4412673_03468.
  3-Oxopimeloyl-CoA <=> Glutaryl-CoA. 3-Oxopimeloyl-CoA + CoA <=> Glutaryl-CoA + Acetyl-CoA (R05586, EC 2.3.1.16). Catalysed by acetyl-CoA acyltransferase: fadA.
  Urea <=> HCO3- + Ammonia. Urea + 2 H2O <=> HCO3- + 2 Ammonia (R13420, EC 3.5.1.5). Catalysed by urease subunit alpha: ureC (4412673_03680); urease subunit beta: ureB (4412673_03681); urease subunit gamma: ureA (4412673_03682).
  Ammonia <=> L-Glutamine. ATP + L-Glutamate + Ammonia <=> ADP + Orthophosphate + L-Glutamine (R00253, EC 6.3.1.2). Catalysed by glutamine synthetase: glnA (4412673_02388).
  3'-Phosphoadenylyl sulfate <=> Adenylyl sulfate. 3'-Phosphoadenylyl sulfate + H2O <=> Adenylyl sulfate + Orthophosphate (R00508, EC 3.1.3.7). Catalysed by bifunctional oligoribonuclease and PAP phosphatase NrnA: nrnA (4412673_03195).
  O-Succinyl-L-homoserine + Hydrogen sulfide <=> L-Homocysteine + Succinate (R01288, EC 2.5.1.-). Catalysed by O-succinylhomoserine sulfhydrylase: metZ (4412673_03298).
  Hydrogen sulfide <=> Polysulfide. n Hydrogen sulfide + n Quinone <=> Polysulfide + n Hydroquinone (R10152, EC 1.8.5.4). Catalysed by sulfide:quinone oxidoreductase: fccB (4412673_01949).
  Thiosulfate <=> Sulfite. Thiosulfate + Cyanide ion <=> Sulfite + Thiocyanate (R01931, EC 2.8.1.1). Catalysed by thiosulfate/3-mercaptopyruvate sulfurtransferase: sseA (4412673_03065).
  UDP-glucose <=> UDP-glucuronate. UDP-glucose + H2O + 2 NAD+ <=> UDP-glucuronate + 2 NADH + 2 H+ (R00286, EC 1.1.1.22). Catalysed by UDPglucose 6-dehydrogenase: tuaD_2 (4412673_03835).
  D-Fructose 1-phosphate <=> Glycerone phosphate. D-Fructose 1-phosphate <=> Glycerone phosphate + D-Glyceraldehyde (R02568, EC 4.1.2.13). Catalysed by fructose-bisphosphate aldolase, class II: fba; fructose-bisphosphate aldolase, class I: fbaB.
  D-Glucose 1-phosphate <=> alpha-D-Glucose. D-Glucose 1-phosphate + H2O <=> alpha-D-Glucose + Orthophosphate (R00947, EC 3.1.3.10). Catalysed by glucose-1-phosphatase: yihX (4412673_02273).
  alpha-D-Glucose <=> beta-D-Glucose (R01602, EC 5.1.3.3). Catalysed by aldose 1-epimerase: galM (4412673_00625), mro (4412673_03718).
  beta-D-Glucose <=> D-Glucono-1,5-lactone. beta-D-Glucose + NAD+ <=> D-Glucono-1,5-lactone + NADH + H+ (R01520, EC 1.1.1.47). Catalysed by glucose 1-dehydrogenase: ycdF_2 (4412673_01412).
  D-Glucono-1,5-lactone <=> D-Gluconic acid. D-Glucono-1,5-lactone + H2O <=> D-Gluconic acid (R01519, EC 3.1.1.17). Catalysed by gluconolactonase: gnl (4412673_02461).
  beta-D-Glucose <=> D-Glucono-1,5-lactone. beta-D-Glucose + NADP+ <=> D-Glucono-1,5-lactone + NADPH + H+ (R01521, EC 1.1.1.47). Catalysed by glucose 1-dehydrogenase: ycdF_2.
  D-Glucose 1-phosphate <=> alpha-D-Glucose 6-phosphate (R00959, EC 5.4.2.2). Catalysed by phosphoglucomutase: pgcA (4412673_00050).
  Butanoyl-CoA <=> Crotonoyl-CoA. Butanoyl-CoA + NAD+ <=> Crotonoyl-CoA + NADH + H+ (R01171, EC 1.3.1.44). Catalysed by enoyl-[acyl-carrier protein] reductase / trans-2-enoyl-CoA reductase (NAD+): 4412673_02032.
  myo-Inositol <=> 2,4,6/3,5-Pentahydroxycyclohexanone. myo-Inositol + NAD+ <=> 2,4,6/3,5-Pentahydroxycyclohexanone + NADH + H+ (R01183, EC 1.1.1.18). Catalysed by myo-inositol 2-dehydrogenase / D-chiro-inositol 1-dehydrogenase: iolG_5 (4412673_02553), idhA (4412673_02818).
  2,4,6/3,5-Pentahydroxycyclohexanone <=> 3D-3,5/4-Trihydroxycyclohexane-1,2-dione. 2,4,6/3,5-Pentahydroxycyclohexanone <=> 3D-3,5/4-Trihydroxycyclohexane-1,2-dione + H2O (R02782, EC 4.2.1.44). Catalysed by inosose dehydratase: 4412673_01983.
  Benzoyl phosphate <=> Benzoate. Benzoyl phosphate + H2O <=> Benzoate + Orthophosphate (R01421, EC 3.6.1.7). Catalysed by acylphosphatase: acyP (4412673_03518).
  D-Glucuronate <=> D-Fructuronate (R01482, EC 5.3.1.12). Catalysed by glucuronate isomerase: uxaC.
  Pyridoxamine <=> Pyridoxal. Pyridoxamine + H2O + Oxygen <=> Pyridoxal + Ammonia + Hydrogen peroxide (R01710, EC 1.4.3.5). Catalysed by pyridoxamine 5'-phosphate oxidase: pdxH (4412673_02788).
  Pyridoxine <=> Pyridoxal. Pyridoxine + Oxygen <=> Pyridoxal + Hydrogen peroxide (R01711, EC 1.4.3.5). Catalysed by pyridoxamine 5'-phosphate oxidase: pdxH.
  L-Homoserine <=> O-Phospho-L-homoserine. ATP + L-Homoserine <=> ADP + O-Phospho-L-homoserine (R01771, EC 2.7.1.39). Catalysed by homoserine kinase: thrB (4412673_00890).
  O-Phospho-L-homoserine <=> L-Threonine. O-Phospho-L-homoserine + H2O <=> L-Threonine + Orthophosphate (R01466, EC 4.2.3.1). Catalysed by threonine synthase: thrC (4412673_00891).
  L-Threonine <=> Glycine. L-Threonine <=> Glycine + Acetaldehyde (R00751, EC 4.1.2.48). Catalysed by threonine aldolase: ltaE (4412673_02769).
  L-Homoserine <=> L-Aspartate 4-semialdehyde. L-Homoserine + NAD+ <=> L-Aspartate 4-semialdehyde + NADH + H+ (R01773, EC 1.1.1.3). Catalysed by homoserine dehydrogenase: hom (4412673_01290); bifunctional aspartokinase / homoserine dehydrogenase 1: thrA.
  L-Homoserine <=> L-Aspartate 4-semialdehyde. L-Homoserine + NADP+ <=> L-Aspartate 4-semialdehyde + NADPH + H+ (R01775, EC 1.1.1.3). Catalysed by homoserine dehydrogenase: hom; bifunctional aspartokinase / homoserine dehydrogenase 1: thrA.
  L-Homoserine <=> O-Succinyl-L-homoserine. Succinyl-CoA + L-Homoserine <=> CoA + O-Succinyl-L-homoserine (R01777, EC 2.3.1.46). Catalysed by homoserine O-acetyltransferase/O-succinyltransferase: metX (4412673_01291).
  L-Rhamnose <=> L-Rhamnulose (R02437, EC 5.3.1.14). Catalysed by L-rhamnose isomerase / sugar isomerase: 4412673_03242.
  2,4-Diketo-3-deoxy-L-fuconate <=> (S)-Lactate. 2,4-Diketo-3-deoxy-L-fuconate + H2O <=> (S)-Lactate + Pyruvate (R10691, EC 3.7.1.26). Catalysed by 2,4-didehydro-3-deoxy-L-rhamnonate hydrolase: 4412673_01330.
  epsilon-Caprolactone <=> 6-Hydroxyhexanoic acid. epsilon-Caprolactone + H2O <=> 6-Hydroxyhexanoic acid (R03751, EC 3.1.1.17). Catalysed by gluconolactonase: gnl.
  LL-2,6-Diaminoheptanedioate <=> meso-2,6-Diaminoheptanedioate (R02735, EC 5.1.1.7). Catalysed by diaminopimelate epimerase: dapF (4412673_00411).
  meso-2,6-Diaminoheptanedioate <=> L-Lysine. meso-2,6-Diaminoheptanedioate <=> L-Lysine + CO2 (R00451, EC 4.1.1.20). Catalysed by diaminopimelate decarboxylase: lysA (4412673_02221).
  L-Fucose <=> L-Fuculose (R03163, EC 5.3.1.25, 5.3.1.3). Catalysed by L-fucose/D-arabinose isomerase: fucI (4412673_01335).
  D-Allose 6-phosphate <=> D-Allulose 6-phosphate (R09030, EC 5.3.1.6). Catalysed by ribose 5-phosphate isomerase B: rpiB.
  3-Hydroxy-3-(4-methylpent-3-en-1-yl)glutaryl-CoA <=> 7-Methyl-3-oxo-6-octenoyl-CoA. 3-Hydroxy-3-(4-methylpent-3-en-1-yl)glutaryl-CoA <=> 7-Methyl-3-oxo-6-octenoyl-CoA + Acetate (R08090, EC 4.1.3.4). Catalysed by hydroxymethylglutaryl-CoA lyase: yngG (4412673_04090).
  7-Methyl-3-oxo-6-octenoyl-CoA <=> 5-Methylhex-4-enoyl-CoA + Acetyl-CoA. 7-Methyl-3-oxo-6-octenoyl-CoA + CoA <=> 5-Methylhex-4-enoyl-CoA + Acetyl-CoA (R08091, EC 2.3.1.16). Catalysed by acetyl-CoA acyltransferase: fadA.
  (2E)-5-Methylhexa-2,4-dienoyl-CoA <=> 3-Hydroxy-5-methylhex-4-enoyl-CoA. (2E)-5-Methylhexa-2,4-dienoyl-CoA + H2O <=> 3-Hydroxy-5-methylhex-4-enoyl-CoA (R08093, EC 4.2.1.17). Catalysed by 3-hydroxyacyl-CoA dehydrogenase / enoyl-CoA hydratase / 3-hydroxybutyryl-CoA epimerase: fadB_1.
  3-Hydroxy-5-methylhex-4-enoyl-CoA <=> 5-Methyl-3-oxo-4-hexenoyl-CoA. 3-Hydroxy-5-methylhex-4-enoyl-CoA + NAD+ <=> 5-Methyl-3-oxo-4-hexenoyl-CoA + NADH + H+ (R08094, EC 1.1.1.35). Catalysed by 3-hydroxyacyl-CoA dehydrogenase: fadB_2; 3-hydroxyacyl-CoA dehydrogenase / enoyl-CoA hydratase / 3-hydroxybutyryl-CoA epimerase: fadB_1.
  5-Methyl-3-oxo-4-hexenoyl-CoA <=> 3-Methylcrotonyl-CoA. 5-Methyl-3-oxo-4-hexenoyl-CoA + CoA <=> 3-Methylcrotonyl-CoA + Acetyl-CoA (R08095, EC 2.3.1.16). Catalysed by acetyl-CoA acyltransferase: fadA.
  O-Phospho-L-serine <=> 3-Phosphonooxypyruvate. O-Phospho-L-serine + 2-Oxoglutarate <=> 3-Phosphonooxypyruvate + L-Glutamate (R04173, EC 2.6.1.52). Catalysed by phosphoserine aminotransferase: serC (4412673_02224).
  2,3,4,5-Tetrahydrodipicolinate <=> (2S,4S)-4-Hydroxy-2,3,4,5-tetrahydrodipicolinate. 2,3,4,5-Tetrahydrodipicolinate + NAD+ + H2O <=> (2S,4S)-4-Hydroxy-2,3,4,5-tetrahydrodipicolinate + NADH + H+ (R04198, EC 1.17.1.8). Catalysed by 4-hydroxy-tetrahydrodipicolinate reductase: dapB (4412673_00395).
  2,3,4,5-Tetrahydrodipicolinate <=> (2S,4S)-4-Hydroxy-2,3,4,5-tetrahydrodipicolinate. 2,3,4,5-Tetrahydrodipicolinate + NADP+ + H2O <=> (2S,4S)-4-Hydroxy-2,3,4,5-tetrahydrodipicolinate + NADPH + H+ (R04199, EC 1.17.1.8). Catalysed by 4-hydroxy-tetrahydrodipicolinate reductase: dapB.
  2,3,4,5-Tetrahydrodipicolinate <=> N-Succinyl-2-L-amino-6-oxoheptanedioate. Succinyl-CoA + 2,3,4,5-Tetrahydrodipicolinate + H2O <=> CoA + N-Succinyl-2-L-amino-6-oxoheptanedioate (R04365, EC 2.3.1.117). Catalysed by 2,3,4,5-tetrahydropyridine-2,6-dicarboxylate N-succinyltransferase: dapD (4412673_00519).
  N-Succinyl-LL-2,6-diaminoheptanedioate <=> N-Succinyl-2-L-amino-6-oxoheptanedioate. N-Succinyl-LL-2,6-diaminoheptanedioate + 2-Oxoglutarate <=> N-Succinyl-2-L-amino-6-oxoheptanedioate + L-Glutamate (R04475, EC 2.6.1.17). Catalysed by acetylornithine/N-succinyldiaminopimelate aminotransferase: argD_2 (4412673_03357).
  Chloroacetaldehyde <=> Chloroacetic acid. Chloroacetaldehyde + NAD+ + H2O <=> Chloroacetic acid + NADH + H+ (R05286, EC 1.2.1.3). Catalysed by aldehyde dehydrogenase (NAD+): calB_1, calB_2.
  trans-3-Chloroallyl aldehyde <=> trans-3-Chloroacrylic acid. trans-3-Chloroallyl aldehyde + H2O <=> trans-3-Chloroacrylic acid + 2 H+ (R05237, EC 1.2.1.3). Catalysed by aldehyde dehydrogenase (NAD+): calB_1, calB_2.
  cis-3-Chloroallyl aldehyde <=> cis-3-Chloroacrylic acid. cis-3-Chloroallyl aldehyde + H2O <=> cis-3-Chloroacrylic acid + 2 H+ (R05238, EC 1.2.1.3). Catalysed by aldehyde dehydrogenase (NAD+): calB_1, calB_2.
  Benzoylacetyl-CoA <=> Benzoyl-CoA. Benzoylacetyl-CoA + CoA <=> Benzoyl-CoA + Acetyl-CoA (R05506, EC 2.3.1.16). Catalysed by acetyl-CoA acyltransferase: fadA.
  D-Mannonate <=> 2-Dehydro-3-deoxy-D-gluconate. D-Mannonate <=> 2-Dehydro-3-deoxy-D-gluconate + H2O (R05606, EC 4.2.1.8). Catalysed by mannonate dehydratase: uxuA (4412673_00760).
  Trimethylamine N-oxide <=> Trimethylamine. Trimethylamine + NADPH + H+ + Oxygen <=> Trimethylamine N-oxide + NADP+ + H2O (R05623, EC 1.14.13.148). Catalysed by trimethylamine monooxygenase: hapE (4412673_01531).
  L-Fucose <=> L-Fucono-1,5-lactone. L-Fucose + NAD+ <=> L-Fucono-1,5-lactone + NADH + H+ (R08926, EC 1.1.1.122). Catalysed by D-threo-aldose 1-dehydrogenase: fdh (4412673_01909).
  L-Fucono-1,5-lactone <=> L-Fuconate. L-Fucono-1,5-lactone + H2O <=> L-Fuconate (R10689, EC 3.1.1.120). Catalysed by L-fucono-1,5-lactonase: 4412673_01331.
  1D-chiro-Inositol <=> 1-Keto-D-chiro-inositol. 1D-chiro-Inositol + NAD+ <=> 1-Keto-D-chiro-inositol + NADH + H+ (R09951, EC 1.1.1.369). Catalysed by myo-inositol 2-dehydrogenase / D-chiro-inositol 1-dehydrogenase: iolG_5, idhA.
  beta-L-Fucopyranose <=> L-Fucono-1,5-lactone. beta-L-Fucopyranose + NADP+ <=> L-Fucono-1,5-lactone + NADPH + H+ (R13105, EC 1.1.1.435). Catalysed by L-fucose dehydrogenase: fabG_1 (4412673_01332).
  3,24-Dioxocholest-4-en-26-oyl-CoA <=> 3-Oxochol-4-en-24-oyl-CoA. 3,24-Dioxocholest-4-en-26-oyl-CoA + CoA <=> 3-Oxochol-4-en-24-oyl-CoA + Propanoyl-CoA (R13467, EC 2.3.1.16). Catalysed by acetyl-CoA acyltransferase: fadA.
  3,22-Dioxochol-4-en-24-oyl-CoA <=> 3-Oxopregnene-20-carboxyl-CoA. 3,22-Dioxochol-4-en-24-oyl-CoA + CoA <=> 3-Oxopregnene-20-carboxyl-CoA + Acetyl-CoA (R13471, EC 2.3.1.16). Catalysed by acetyl-CoA acyltransferase: fadA.
  3-[(3aS,4S,5R,7aS)-5-Hydroxy-7a-methyl-1-oxooctahydro-1H-inden-4-yl]-3-oxopropanoyl-CoA <=> (3aS,4S,5R,7aS)-5-Hydroxy-7a-methyl-1-oxooctahydro-1H-indene-4-carboxyl-CoA + Acetyl-CoA. 3-[(3aS,4S,5R,7aS)-5-Hydroxy-7a-methyl-1-oxooctahydro-1H-inden-4-yl]-3-oxopropanoyl-CoA + CoA <=> (3aS,4S,5R,7aS)-5-Hydroxy-7a-methyl-1-oxooctahydro-1H-indene-4-carboxyl-CoA + Acetyl-CoA (R13479, EC 2.3.1.16). Catalysed by acetyl-CoA acyltransferase: fadA.
  9-Carboxy-6-methyl-3,7-dioxononanoyl-CoA <=> 7-Carboxy-4-methyl-5-oxoheptanoyl-CoA. 9-Carboxy-6-methyl-3,7-dioxononanoyl-CoA + CoA <=> 7-Carboxy-4-methyl-5-oxoheptanoyl-CoA + Acetyl-CoA (R13483, EC 2.3.1.16). Catalysed by acetyl-CoA acyltransferase: fadA.

[Other genes on the map]
  menB (4412673_04091): 1,4-Dihydroxy-2-naphthoyl-CoA synthase [K18383; EC 4.1.2.61]

Name of this pathway: Microbial metabolism in diverse environments - Sphingobacterium mizutaii
KEGG pathway smiz01120

[Modules complete in this genome]
  Pentose phosphate pathway, non-oxidative phase, fructose-6P => ribose-5P (M00007)
  CAM (Crassulacean acid metabolism), dark (M00168)
  Methylcitrate cycle (M00982)

[Related pathways]
  Glycolysis / Gluconeogenesis; Citrate cycle (TCA cycle); Pentose phosphate pathway; Fructose and mannose metabolism; Ascorbate and aldarate metabolism; Purine metabolism; Glycine, serine and threonine metabolism; Lysine biosynthesis; Lysine degradation; Tyrosine metabolism; Phenylalanine metabolism; Benzoate degradation; Inositol phosphate metabolism; Pyruvate metabolism; Chloroalkane and chloroalkene degradation; Aminobenzoate degradation; Glyoxylate and dicarboxylate metabolism; Styrene degradation; Methane metabolism; Carbon fixation by Calvin cycle; Other carbon fixation pathways; Vitamin B6 metabolism; Nicotinate and nicotinamide metabolism; Pinene, camphor and geraniol degradation; Nitrogen metabolism; Sulfur metabolism; Caprolactam degradation
